A KEGG organism pathway
Organism: Cyanobacterium endosymbiont of Epithemia turgida (Prokaryotes > Bacteria > Cyanobacteriota > unclassified Cyanobacteria)
Projected from a reference pathway through KEGG orthologs, so not all of it need apply to this organism.

[Reaction sequence 1]
(1) UDP-glucose => UDP-glucuronate. UDP-glucose + H2O + 2 NAD+ <=> UDP-glucuronate + 2 NADH + 2 H+ (R00286, EC 1.1.1.22). Catalysed by UDPglucose 6-dehydrogenase: ugd (ETSB_0692).
(2) UDP-glucuronate <=> UDP-D-galacturonate (R01385, EC 5.1.3.6). Catalysed by UDP-glucuronate 4-epimerase: ETSB_0365.

Name of this pathway: Ascorbate and aldarate metabolism - Cyanobacterium endosymbiont of Epithemia turgida
KEGG pathway ceo00053
Class: Metabolism > Carbohydrate metabolism

[Modules complete in this genome]
- UDP-GlcA/GalA biosynthesis, UDP-Glc => UDP-GlcA => UDP-GalA (M00999)
